Cardiolipin Biosynthesis CL(a-13:0/a-17:0/a-25:0/18:2(9Z,11Z))[rac] (SMP0366255)

Organism: Homo sapiens
Category: Metabolite Pathway / Metabolic

Reactions among these elements
1. Dihydroxyacetone phosphate + NADH => Glycerol 3-phosphate + NAD; enzyme: Glycerol-3-phosphate dehydrogenase [NAD(+)], cytoplasmic (GPD1)
2. Anteisotridecanoyl-CoA + Glycerol 3-phosphate => Coenzyme A + LysoPA(a-13:0/0:0); enzyme: Glycerol-3-phosphate acyltransferase (GPAM)
3. LysoPA(a-13:0/0:0) + Anteisoheptadecanoyl-CoA => PA(a-13:0/a-17:0) + Coenzyme A; enzyme: 1-Acyl-sn-glycerol-3-phosphate acyltransferase epsilon (AGPAT5)
4. Cytidine triphosphate + PA(a-13:0/a-17:0) => Pyrophosphate + CDP-DG(a-13:0/a-17:0); enzyme: Phosphatidate cytidylyltransferase 2 (CDS2)
5. CDP-DG(a-13:0/a-17:0) + Glycerol 3-phosphate => PGP(a-13:0/a-17:0) + Cytidine monophosphate; enzyme: CDP-diacylglycerol--glycerol-3-phosphate 3-phosphatidyltransferase, mitochondrial (PGS1)

Proteins
Glycerol-3-phosphate dehydrogenase [NAD(+)], cytoplasmic (GPD1, P21695); 1-Acyl-sn-glycerol-3-phosphate acyltransferase epsilon (AGPAT5, Q9NUQ2); Phosphatidate cytidylyltransferase 2 (CDS2, O95674); CDP-diacylglycerol--glycerol-3-phosphate 3-phosphatidyltransferase, mitochondrial (PGS1, Q32NB8); Phosphatidylglycerophosphatase and protein-tyrosine phosphatase 1 (PTPMT1, Q8WUK0); Cardiolipin synthase (CRLS1, Q9UJA2); Glycerol-3-phosphate acyltransferase

Genes in the diagram
GPAM

Metabolites
Anteisoheptadecanoyl-CoA; Anteisotridecanoyl-CoA; CDP-DG(a-13:0/a-17:0); CDP-DG(a-25:0/18:2(9Z,11Z)); Coenzyme A; Cytidine monophosphate; Cytidine triphosphate; Dihydroxyacetone phosphate; Glycerol 3-phosphate; Hydrogen Ion; LysoPA(a-13:0/0:0); NAD; NADH; PA(a-13:0/a-17:0); PG(16:0/16:0); PGP(a-13:0/a-17:0); Phosphate; Pyrophosphate; Water

Description
Cardiolipin (CL) is an important component of the inner mitochondrial membrane where it constitutes about 20% of the total lipid composition. It is essential for the optimal function of numerous enzymes that are involved in mitochondrial energy metabolism (Wikipedia). Cardiolipin biosynthesis occurs mainly in the mitochondria, but there also exists an alternative synthesis route for CDP-diacylglycerol that takes place in the endoplasmic reticulum. This second route may supplement this pathway. All membrane-localized enzymes are coloured dark green in the image. First, dihydroxyacetone phosphate (or glycerone phosphate) from glycolysis is used by the cytosolic enzyme glycerol-3-phosphate dehydrogenase [NAD(+)] to synthesize sn-glycerol 3-phosphate. Second, the mitochondrial outer membrane enzyme glycerol-3-phosphate acyltransferase esterifies an acyl-group to the sn-1 position of sn-glycerol 3-phosphate to form 1-acyl-sn-glycerol 3-phosphate (lysophosphatidic acid or LPA). Third, the enzyme 1-acyl-sn-glycerol-3-phosphate acyltransferase converts LPA into phosphatidic acid (PA or 1,2-diacyl-sn-glycerol 3-phosphate) by esterifying an acyl-group to the sn-2 position of the glycerol backbone. PA is then transferred to the inner mitochondrial membrane to continue cardiolipin synthesis. Fourth, magnesium-dependent phosphatidate cytidylyltransferase catalyzes the conversion of PA into CDP-diacylglycerol. Fifth, CDP-diacylglycerol--glycerol-3-phosphate 3-phosphatidyltransferase synthesizes phosphatidylglycerophosphate (PGP). Sixth, phosphatidylglycerophosphatase and protein-tyrosine phosphatase dephosphorylates PGP to form phosphatidylglycerol (PG). Last, cardiolipin synthase catalyzes the synthesis of cardiolipin by transferring a phosphatidyl group from a second CDP-diacylglycerol to PG. It requires a divalent metal cation cofactor.

References
PMID 16678169, PMID 21173190, PMID 22409430, PMID 16460752, PMID 24549054, PMID 7772607, PMID 14702039, PMID 17974005